Exchange/demand reaction in Campylobacter jejuni subsp jejuni LMG 9217
Subsystem of AGORA2 Campylobacter jejuni subsp jejuni LMG 9217, a genome-scale metabolic model of Campylobacter jejuni subsp jejuni LMG 9217, version 2.01. It holds 123 reactions and 105 genes.

reaction | equation | compartment | EC | gene rule | PMID
Demand for ATP, Cytosolic | ATP + H2O -> ADP + H+ + phosphate | cytosol | - | - | -
DNA replication | -> DNA replication | cytosol | - | (WP_002889071.1 or CJE140_RS00955) and unknown genes and (CJE140_RS04350 or WP_002888260.1) and CJE140_RS03430 and unknown gene and CJE140_RS00685 and unknown genes and (CJE140_RS01940 or WP_002888820.1) and unknown genes and (WP_002859723.1 or CJE140_RS03440) and CJE140_RS01700 and (WP_002853013.1 or CJE140_RS04125) and WP_002888836.1 and CJE140_RS03435 and unknown genes and CJE140_RS04750 and CJE140_RS07260 | -
Protein biosynthesis | -> Protein biosynthesis | cytosol | - | CJE140_RS08520 and CJE140_RS08380 and CJE140_RS03170 and CJE140_RS07860 and CJE140_RS01500 and CJE140_RS01740 and CJE140_RS01415 and CJE140_RS01970 and unknown gene and CJE140_RS01965 and CJE140_RS01960 and CJE140_RS02045 and CJE140_RS06640 and CJE140_RS01770 and CJE140_RS05405 and unknown gene and CJE140_RS06705 and CJE140_RS02005 and CJE140_RS06450 and CJE140_RS03590 and CJE140_RS02180 and CJE140_RS03165 and CJE140_RS01985 and CJE140_RS07560 and CJE140_RS01955 and CJE140_RS06180 and CJE140_RS03155 and CJE140_RS01130 and CJE140_RS03290 and (CJE140_RS07880 or WP_002859775.1) and CJE140_RS07045 and CJE140_RS02030 and CJE140_RS02025 and CJE140_RS02265 and CJE140_RS02035 and CJE140_RS05230 and CJE140_RS08385 and CJE140_RS04165 and CJE140_RS04175 and CJE140_RS05000 and CJE140_RS01720 and CJE140_RS02015 and CJE140_RS00505 and CJE140_RS03060 and CJE140_RS04120 and CJE140_RS04485 and CJE140_RS03830 and CJE140_RS02020 and CJE140_RS05160 and CJE140_RS00750 and CJE140_RS03585 and CJE140_RS02050 and (WP_002858852.1 or CJE140_RS07435) and CJE140_RS03160 and CJE140_RS01995 and CJE140_RS02600 and CJE140_RS01990 and CJE140_RS03145 and CJE140_RS01515 and CJE140_RS01975 and CJE140_RS02000 and CJE140_RS06270 and CJE140_RS05150 and CJE140_RS07555 and CJE140_RS02040 and CJE140_RS01980 and CJE140_RS04130 and CJE140_RS02010 and CJE140_RS05125 and CJE140_RS04025 and CJE140_RS01135 and CJE140_RS05225 and CJE140_RS00450 and CJE140_RS07865 and CJE140_RS05155 and unknown gene and CJE140_RS02330 | -
RNA transcription | -> RNA transcription | cytosol | - | CJE140_RS03150 and (CJE140_RS03835 or WP_002859217.1) and CJE140_RS06285 and CJE140_RS05170 and CJE140_RS05165 and CJE140_RS01345 and unknown gene and (CJE140_RS03685 or WP_002852997.1) and CJE140_RS00940 and unknown genes and CJE140_RS05050 and CJE140_RS01725 | -
Boundary reactions, cytosol, leaves the system: 4-Hydroxy-benzyl alcohol; 5-deoxyribose; 5-Methylthio-D-ribose; S-Adenosyl-4-methylthio-2-oxobutanoate; Sodium; Biotin; 5-Deoxyadenosine; L-homocysteine; [ThiS protein].
Boundary reactions, cytosol, both ways: 4,5-dihydroxy-2,3-pentanedione; Produced biomass; Sulfur; Thiocarboxy-[ThiS protein].
Boundary reactions, extracellular space, both ways: 7-Aminoclonazepam; chenodeoxycholate; Acetate; Adenine; 2-Oxoglutarate; L-alanyl-L-aspartate; L-alanyl-L-glutamine; L-alanyl-L-glutamate; L-alanylglycine; L-alanyl-L-histidine; L-alanyl-L-leucine; L-alanyl-L-threonine; 7-Amino Nitrozepam; L-asparagine; arsenite; arsenate; L-aspartate; benzoate; Benzamide; calcium(2+); Cadmium; L-cysteinylglycine; Chloramphenicol; Cholate; Citrate; Chloride; Carbon dioxide; Co2+; Cu2+; L-cysteine; Clonazepam; deoxycholic acid; laurate; glycochenodeoxycholate; Fe2+; Fe3+; Ferrichrome; Fumarate; D-Galactose; glycolaldehyde; glycocholate; D-glucose; L-glutamate; Glycine; Glycyl-L-asparagine; Glycyl-L-aspartate; Glycerol 3-phosphate; Gly-Cys; Glycyl-L-glutamine; Glycyl-L-glutamate; Glycylleucine; Glycyl-L-methionine; Glycylphenylalanine; Glycylproline; Glycyl-L-tyrosine; proton; Water; Hg2+; L-isoleucine; potassium; D-lactate; L-lactate; L-leucine; L-malate; methanol; D-Methionine; L-methionine; L-methionyl-L-alanine; L-methionine-R-sulfoxide; L-Methionine Sulfoxide; magnesium; Mn2+; Menaquinone 8; Sodium; Nicotinate; Nicotinamide; Nitrosochloramphenicol; Ammonium; NMN; Nitrite; Nitrate; Nitrazepam, Benzalin, Neozepam; O2; oxalate(2-); Lead; p-Cresol; Protoheme; hydrogenphosphate; Pimelate; (R)-Pantothenate; Diphosphate; L-proline; Pyruvate; Riboflavin; L-serine; sulfate; Spermidine; Succinate; Taurine; taurocholate; taurochenodeoxycholate; Taurodeoxycholic acid; Thiamin; tetradecanoate (n-C14:0); L-valine; Zinc.